Pathway: Carbon fixation in photosynthetic organisms - Bacillus licheniformis DSM 13 = ATCC 14580
KEGG pathway bld00710
Organism: Bacillus licheniformis DSM 13 = ATCC 14580 (Prokaryotes > Bacteria > Bacilli > Bacillus)
Genes are placed on KEGG's reference pathway by orthology. The organism may not use every step.
Class: Metabolism > Energy metabolism

Reductive pentose phosphate cycle (Calvin cycle) (module M00165, partly present)
Step 1: CO2 + D-Ribulose 1,5-bisphosphate => 3-Phospho-D-glycerate. Reaction R00024. No gene is listed for this step.
Step 2: 3-Phospho-D-glycerate => 3-Phospho-D-glyceroyl phosphate. ATP + 3-Phospho-D-glycerate <=> ADP + 3-Phospho-D-glyceroyl phosphate (R01512, EC 2.7.2.3). Catalysed by phosphoglycerate kinase: pgk (BLi03664).
Step 3: 3-Phospho-D-glyceroyl phosphate => D-Glyceraldehyde 3-phosphate. D-Glyceraldehyde 3-phosphate + Orthophosphate + NAD+ <=> 3-Phospho-D-glyceroyl phosphate + NADH + H+ (R01061, EC 1.2.1.12, 1.2.1.59). Catalysed by glyceraldehyde 3-phosphate dehydrogenase (phosphorylating): gapA (BLi03665); glyceraldehyde-3-phosphate dehydrogenase (NAD(P)+) (phosphorylating): gapB (BLi03052). Alternatively: D-Glyceraldehyde 3-phosphate + Orthophosphate + NADP+ <=> 3-Phospho-D-glyceroyl phosphate + NADPH + H+ (R01063, EC 1.2.1.59). Catalysed by glyceraldehyde-3-phosphate dehydrogenase (NAD(P)+) (phosphorylating): gapB.
Step 4: D-Glyceraldehyde 3-phosphate <=> Glycerone phosphate (R01015, EC 5.3.1.1). Catalysed by triosephosphate isomerase (TIM): tpiA (BLi03663).
Step 5: D-Glyceraldehyde 3-phosphate + Glycerone phosphate => D-Fructose 1,6-bisphosphate. D-Fructose 1,6-bisphosphate <=> Glycerone phosphate + D-Glyceraldehyde 3-phosphate (R01068, EC 4.1.2.13). Catalysed by fructose-bisphosphate aldolase, class II: fbaA (BLi03960).
Step 6: D-Fructose 1,6-bisphosphate => D-Fructose 6-phosphate. D-Fructose 1,6-bisphosphate + H2O <=> D-Fructose 6-phosphate + Orthophosphate (R00762, EC 3.1.3.11). Catalysed by fructose-1,6-bisphosphatase II: glpX (BLi03957).
Step 7: D-Fructose 6-phosphate + D-Glyceraldehyde 3-phosphate <=> D-Erythrose 4-phosphate + D-Xylulose 5-phosphate (R01067, EC 2.2.1.1). Catalysed by transketolase: BLi00495, BLi00496, tkt (BLi02036).
Step 8: D-Erythrose 4-phosphate + Glycerone phosphate => Sedoheptulose 1,7-bisphosphate. Sedoheptulose 1,7-bisphosphate <=> Glycerone phosphate + D-Erythrose 4-phosphate (R01829, EC 4.1.2.13). Catalysed by fructose-bisphosphate aldolase, class II: fbaA.
Step 9: From the product of step 7: D-Erythrose 4-phosphate + D-Fructose 6-phosphate => Sedoheptulose 7-phosphate + D-Glyceraldehyde 3-phosphate. Sedoheptulose 7-phosphate + D-Glyceraldehyde 3-phosphate <=> D-Erythrose 4-phosphate + D-Fructose 6-phosphate (R08575, EC 2.2.1.2). Catalysed by transaldolase: ywjH (BLi03959).
Step 10: From the product of step 8: Sedoheptulose 1,7-bisphosphate => Sedoheptulose 7-phosphate. Reaction R01845. No gene is listed for this step.
Step 11: Sedoheptulose 7-phosphate + D-Glyceraldehyde 3-phosphate <=> D-Ribose 5-phosphate + D-Xylulose 5-phosphate (R01641, EC 2.2.1.1). Catalysed by transketolase: BLi00495, BLi00496, tkt.
Step 12: D-Ribose 5-phosphate <=> D-Ribulose 5-phosphate (R01056, EC 5.3.1.6). Catalysed by ribose 5-phosphate isomerase B: ywlF (BLi03937).
Step 13: From the product of step 11: D-Xylulose 5-phosphate => D-Ribulose 5-phosphate. D-Ribulose 5-phosphate <=> D-Xylulose 5-phosphate (R01529, EC 5.1.3.1). Catalysed by ribulose-phosphate 3-epimerase: rpe (BLi01800).
Step 14: D-Ribulose 5-phosphate => D-Ribulose 1,5-bisphosphate. Reaction R01523. No gene is listed for this step.

Further reactions
Oxaloacetate => (S)-Malate. (S)-Malate + NAD+ <=> Oxaloacetate + NADH + H+ (R00342, EC 1.1.1.37). Catalysed by malate dehydrogenase: mdh (BLi03060).
Oxaloacetate => Phosphoenolpyruvate. ATP + Oxaloacetate <=> ADP + Phosphoenolpyruvate + CO2 (R00341, EC 4.1.1.49). Catalysed by phosphoenolpyruvate carboxykinase (ATP): pckA (BLi03197).
